Pathway: Galactose metabolism - Streptococcus anginosus C238
KEGG pathway sanc00052
Organism: Streptococcus anginosus C238 (Prokaryotes > Bacteria > Bacilli > Streptococcus)
Derived from the reference map by orthology, which does not show that the pathway is active here.
Class: Metabolism > Carbohydrate metabolism

## Galactose degradation, Leloir pathway, galactose => alpha-D-glucose-1P (module M00632, complete in this genome)
(1) D-Galactose <=> alpha-D-Galactose (R10619, EC 5.1.3.3). Catalysed by aldose 1-epimerase: galM (SANR_0075).
(2) alpha-D-Galactose => alpha-D-Galactose 1-phosphate. ATP + alpha-D-Galactose <=> ADP + alpha-D-Galactose 1-phosphate (R01092, EC 2.7.1.6). Catalysed by galactokinase: galK (SANR_1146).
(3) alpha-D-Galactose 1-phosphate + UDP-glucose <=> UDP-alpha-D-galactose + D-Glucose 1-phosphate. UDP-glucose + alpha-D-Galactose 1-phosphate <=> D-Glucose 1-phosphate + UDP-alpha-D-galactose (R00955, EC 2.7.7.12). Catalysed by UDPglucose--hexose-1-phosphate uridylyltransferase: SANR_1145.
(4) UDP-alpha-D-galactose <=> UDP-glucose. UDP-glucose <=> UDP-alpha-D-galactose (R00291, EC 5.1.3.2). Catalysed by UDP-glucose 4-epimerase: galE (SANR_0667), galE1 (SANR_2114).

## Further reactions
* D-Tagatose 6-phosphate <=> D-Tagatose 1,6-bisphosphate. D-Tagatose 6-phosphate + ATP <=> D-Tagatose 1,6-bisphosphate + ADP (R03236, EC 2.7.1.11, 2.7.1.144). Catalysed by 6-phosphofructokinase 1: pfkA (SANR_0830); tagatose 6-phosphate kinase: lacC (SANR_1494).
* D-Tagatose 1,6-bisphosphate <=> Glycerone phosphate + D-Glyceraldehyde 3-phosphate (R01069, EC 4.1.2.40). Catalysed by tagatose 1,6-diphosphate aldolase: lacD (SANR_0074), lacD1 (SANR_1500).
* D-Tagatose 6-phosphate <=> D-Tagatose 1,6-bisphosphate. CTP + D-Tagatose 6-phosphate <=> CDP + D-Tagatose 1,6-bisphosphate (R03237, EC 2.7.1.11). Catalysed by 6-phosphofructokinase 1: pfkA.
* D-Tagatose 6-phosphate <=> D-Tagatose 1,6-bisphosphate. UTP + D-Tagatose 6-phosphate <=> UDP + D-Tagatose 1,6-bisphosphate (R03238, EC 2.7.1.11). Catalysed by 6-phosphofructokinase 1: pfkA.
* D-Tagatose 6-phosphate <=> D-Tagatose 1,6-bisphosphate. ITP + D-Tagatose 6-phosphate <=> IDP + D-Tagatose 1,6-bisphosphate (R03239, EC 2.7.1.11). Catalysed by 6-phosphofructokinase 1: pfkA.
* Galactitol => Galactitol 1-phosphate. Galactitol + Protein N(pi)-phospho-L-histidine <=> Galactitol 1-phosphate + Protein histidine (R05570, EC 2.7.1.200). Catalysed by galactitol PTS system EIIA component: SANR_0204; galactitol PTS system EIIB component: SANR_0205; galactitol PTS system EIIC component: SANR_0206.
* alpha-D-Glucose <=> alpha-D-Glucose 6-phosphate. ATP + alpha-D-Glucose <=> ADP + alpha-D-Glucose 6-phosphate (R01786, EC 2.7.1.2). Catalysed by glucokinase: glcK (SANR_1125).
* Lactose => Lactose 6'-phosphate. Protein N(pi)-phospho-L-histidine + Lactose <=> Protein histidine + Lactose 6'-phosphate (R04393, EC 2.7.1.207). Catalysed by lactose PTS system EIIA component: lacF (SANR_1491); lactose PTS system EIICB component: lacE (SANR_1490).
* Lactose 6'-phosphate => D-Galactose 6-phosphate. Lactose 6'-phosphate + H2O <=> beta-D-Glucose + D-Galactose 6-phosphate (R03256, EC 3.2.1.85). Catalysed by 6-phospho-beta-galactosidase: lacG (SANR_1489).
* D-Galactose 6-phosphate <=> D-Tagatose 6-phosphate (R03240, EC 5.3.1.26). Catalysed by galactose-6-phosphate isomerase: lacA (SANR_1497), lacB (SANR_1498).
* Galactan => D-Galactose. Galactan + H2O <=> D-Galactose + Galactan (R01105, EC 3.2.1.23). Catalysed by beta-galactosidase: SANR_0068.
* Sucrose => D-Glucose + D-Fructose. Sucrose + H2O <=> D-Fructose + D-Glucose (R00801, EC 3.2.1.26). Catalysed by beta-fructofuranosidase: scrB (SANR_1675).
* Raffinose => Melibiose. Raffinose + H2O <=> Melibiose + D-Fructose (R02410, EC 3.2.1.26). Catalysed by beta-fructofuranosidase: scrB.
* Stachyose => D-Gal alpha 1->6D-Gal alpha 1->6D-Glucose. Stachyose + H2O <=> D-Gal alpha 1->6D-Gal alpha 1->6D-Glucose + D-Fructose (R03635, EC 3.2.1.26). Catalysed by beta-fructofuranosidase: scrB.
* D-Glucose 1-phosphate <=> UDP-glucose. UTP + D-Glucose 1-phosphate <=> Diphosphate + UDP-glucose (R00289, EC 2.7.7.9). Catalysed by UTP--glucose-1-phosphate uridylyltransferase: galU (SANR_1886).
* D-Glucose 1-phosphate <=> alpha-D-Glucose 6-phosphate (R00959, EC 5.4.2.2). Catalysed by phosphoglucomutase: pgm (SANR_1220), SANR_0791.
* N-Acetyl-D-galactosamine => N-Acetyl-D-galactosamine 6-phosphate. N-Acetyl-D-galactosamine + Protein N(pi)-phospho-L-histidine <=> N-Acetyl-D-galactosamine 6-phosphate + Protein histidine (R08366, EC 2.7.1.-). Catalysed by N-acetylgalactosamine PTS system EIIA component: SANR_0263, SANR_1712; N-acetylgalactosamine PTS system EIIB component: SANR_1710; N-acetylgalactosamine PTS system EIIC component: SANR_1709; N-acetylgalactosamine PTS system EIID component: SANR_1708.
* D-Galactosamine 6-phosphate => D-Tagatose 6-phosphate. D-Galactosamine 6-phosphate + H2O <=> D-Tagatose 6-phosphate + Ammonia (R08365, EC 3.5.99.-). Catalysed by D-galactosamine 6-phosphate deaminase/isomerase: SANR_0073.
* D-Galactosamine => D-Galactosamine 6-phosphate. D-Galactosamine + Protein N(pi)-phospho-L-histidine <=> D-Galactosamine 6-phosphate + Protein histidine (R08367, EC 2.7.1.-). Catalysed by N-acetylgalactosamine PTS system EIIA component: SANR_0263, SANR_1712.

## Modules complete in this genome
* Galactose degradation, Leloir pathway, galactose => alpha-D-glucose-1P (M00632)
* UDP-Gal biosynthesis, Gal => UDP-Gal (M00554)
